A KEGG organism pathway
Organism: Brevundimonas sp. GW460-12-10-14-LB2 (Prokaryotes > Bacteria > Alphaproteobacteria > Brevundimonas)
Derived from the reference map by orthology, which does not show that the pathway is active here.

Genes
A4249_14920: decarboxylase [K01581; EC 4.1.1.17]
A4249_02560: ubiquinol-cytochrome c reductase iron-sulfur subunit [K00411; EC 7.1.1.8]

The pathway described above: Efferocytosis - Brevundimonas sp. GW460-12-10-14-LB2
KEGG pathway brg04148
Class: Cellular Processes > Transport and catabolism
